Pathway: Amino sugar and nucleotide sugar metabolism - Bacillus sp. SDLI1
KEGG pathway bacs00520
Organism: Bacillus sp. SDLI1 (Prokaryotes > Bacteria > Bacilli > Bacillus)
The steps and any description are KEGG's general ones. This genome's genes are matched to them by orthology.
Class: Metabolism > Glycan biosynthesis and metabolism

[UDP-MurNAc biosynthesis, Fru-6P => UDP-MurNAc (module M00995, complete in this genome)]
1. D-Fructose 6-phosphate => D-Glucosamine 6-phosphate. L-Glutamine + D-Fructose 6-phosphate <=> L-Glutamate + D-Glucosamine 6-phosphate (R00768, EC 2.6.1.16). Catalysed by glutamine---fructose-6-phosphate transaminase (isomerizing): AUL54_09630.
2. D-Glucosamine 6-phosphate <=> alpha-D-Glucosamine 1-phosphate. alpha-D-Glucosamine 1-phosphate <=> D-Glucosamine 6-phosphate (R02060, EC 5.4.2.10). Catalysed by phosphoglucosamine mutase: AUL54_09635.
3. alpha-D-Glucosamine 1-phosphate => N-Acetyl-alpha-D-glucosamine 1-phosphate. Acetyl-CoA + alpha-D-Glucosamine 1-phosphate <=> CoA + N-Acetyl-alpha-D-glucosamine 1-phosphate (R05332, EC 2.3.1.157). Catalysed by bifunctional UDP-N-acetylglucosamine pyrophosphorylase / glucosamine-1-phosphate N-acetyltransferase: glmU (AUL54_10450).
4. N-Acetyl-alpha-D-glucosamine 1-phosphate => UDP-N-acetyl-alpha-D-glucosamine. UTP + N-Acetyl-alpha-D-glucosamine 1-phosphate <=> Diphosphate + UDP-N-acetyl-alpha-D-glucosamine (R00416, EC 2.7.7.23). Catalysed by bifunctional UDP-N-acetylglucosamine pyrophosphorylase / glucosamine-1-phosphate N-acetyltransferase: glmU.
5. UDP-N-acetyl-alpha-D-glucosamine => UDP-N-acetyl-3-(1-carboxyvinyl)-D-glucosamine. Phosphoenolpyruvate + UDP-N-acetyl-alpha-D-glucosamine <=> UDP-N-acetyl-3-(1-carboxyvinyl)-D-glucosamine + Orthophosphate (R00660, EC 2.5.1.7). Catalysed by UDP-N-acetylglucosamine 1-carboxyvinyltransferase: AUL54_12515, AUL54_12690.
6. UDP-N-acetyl-3-(1-carboxyvinyl)-D-glucosamine => UDP-N-acetylmuramate. UDP-N-acetylmuramate + NAD+ <=> UDP-N-acetyl-3-(1-carboxyvinyl)-D-glucosamine + NADH + H+ (R03191, EC 1.3.1.98). Catalysed by UDP-N-acetylmuramate dehydrogenase: AUL54_03000. Alternatively: UDP-N-acetylmuramate + NADP+ <=> UDP-N-acetyl-3-(1-carboxyvinyl)-D-glucosamine + NADPH + H+ (R03192, EC 1.3.1.98). Catalysed by UDP-N-acetylmuramate dehydrogenase: AUL54_03000.

[UDP-Glc biosynthesis, Glc => UDP-Glc (module M00549, complete in this genome)]
1. alpha-D-Glucose => alpha-D-Glucose 6-phosphate. ATP + alpha-D-Glucose <=> ADP + alpha-D-Glucose 6-phosphate (R01786, EC 2.7.1.2). Catalysed by glucokinase: AUL54_18255.
2. alpha-D-Glucose 6-phosphate <=> D-Glucose 1-phosphate. D-Glucose 1-phosphate <=> alpha-D-Glucose 6-phosphate (R00959, EC 5.4.2.2). Catalysed by phosphoglucomutase: AUL54_05825.
3. D-Glucose 1-phosphate <=> UDP-glucose. UTP + D-Glucose 1-phosphate <=> Diphosphate + UDP-glucose (R00289, EC 2.7.7.9). Catalysed by UTP--glucose-1-phosphate uridylyltransferase: AUL54_13185, AUL54_01430.

[UDP-Gal biosynthesis, Gal => UDP-Gal (module M00554, complete in this genome)]
1. alpha-D-Galactose => alpha-D-Galactose 1-phosphate. ATP + alpha-D-Galactose <=> ADP + alpha-D-Galactose 1-phosphate (R01092, EC 2.7.1.6). Catalysed by galactokinase: AUL54_04540, AUL54_12005.
2. alpha-D-Galactose 1-phosphate <=> UDP-alpha-D-galactose. UDP-glucose + alpha-D-Galactose 1-phosphate <=> D-Glucose 1-phosphate + UDP-alpha-D-galactose (R00955, EC 2.7.7.12). Catalysed by UDPglucose--hexose-1-phosphate uridylyltransferase: AUL54_04550, AUL54_12010.

[Further reactions]
- UDP-glucose => UDP-glucuronate. UDP-glucose + H2O + 2 NAD+ <=> UDP-glucuronate + 2 NADH + 2 H+ (R00286, EC 1.1.1.22). Catalysed by UDPglucose 6-dehydrogenase: AUL54_12930, AUL54_13230.
- D-Fructose 6-phosphate <=> D-Mannose 6-phosphate. D-Mannose 6-phosphate <=> D-Fructose 6-phosphate (R00772, EC 5.3.1.8). Catalysed by mannose-6-phosphate isomerase: AUL54_13140.
- UDP-glucose <=> UDP-alpha-D-galactose (R00291, EC 5.1.3.2). Catalysed by UDP-glucose 4-epimerase: AUL54_11705, AUL54_04545.
- D-Glucosamine 6-phosphate => D-Fructose 6-phosphate. D-Glucosamine 6-phosphate + H2O <=> D-Fructose 6-phosphate + Ammonia (R00765, EC 3.5.99.6). Catalysed by glucosamine-6-phosphate deaminase: AUL54_13495.
- UDP-N-acetyl-alpha-D-glucosamine <=> UDP-N-acetyl-D-mannosamine (R00420, EC 5.1.3.14). Catalysed by UDP-N-acetylglucosamine 2-epimerase (non-hydrolysing): AUL54_13190.
- N-Acetyl-D-glucosamine 6-phosphate => D-Glucosamine 6-phosphate. N-Acetyl-D-glucosamine 6-phosphate + H2O <=> D-Glucosamine 6-phosphate + Acetate (R02059, EC 3.5.1.25). Catalysed by N-acetylglucosamine-6-phosphate deacetylase: AUL54_13500.
- N-Acetyl-D-glucosamine => N-Acetyl-D-glucosamine 6-phosphate. Protein N(pi)-phospho-L-histidine + N-Acetyl-D-glucosamine <=> Protein histidine + N-Acetyl-D-glucosamine 6-phosphate (R05199, EC 2.7.1.193). Catalysed by sugar PTS system EIIA component: AUL54_19625; N-acetylglucosamine PTS system EIICBA or EIICB component: AUL54_06910.
- Chitobiose => N-Acetyl-D-glucosamine. Chitobiose + H2O <=> 2 N-Acetyl-D-glucosamine (R00022, EC 3.2.1.52). Catalysed by beta-N-acetylhexosaminidase: AUL54_09710.
- N-Acetylmuramic acid 6-phosphate <=> N-Acetyl-D-glucosamine 6-phosphate. (R)-Lactate + N-Acetyl-D-glucosamine 6-phosphate <=> N-Acetylmuramic acid 6-phosphate + H2O (R08555, EC 4.2.1.126). Catalysed by N-acetylmuramic acid 6-phosphate etherase: murQ (AUL54_09695).
- N-Acetylmuramate => N-Acetylmuramic acid 6-phosphate. N-Acetylmuramate + Protein N(pi)-phospho-L-histidine <=> N-Acetylmuramic acid 6-phosphate + Protein histidine (R08559, EC 2.7.1.192). Catalysed by sugar PTS system EIIA component: AUL54_19625.
- alpha-D-Glucose 6-phosphate <=> beta-D-Fructose 6-phosphate (R02740, EC 5.3.1.9). Catalysed by glucose-6-phosphate isomerase: AUL54_15500.
- alpha-D-Glucose 6-phosphate <=> D-Fructose 6-phosphate (R13199, EC 5.3.1.9). Catalysed by glucose-6-phosphate isomerase: AUL54_15500.
- D-Glucose 1-phosphate <=> CDP-glucose. CTP + D-Glucose 1-phosphate <=> Diphosphate + CDP-glucose (R00956, EC 2.7.7.33). Catalysed by glucose-1-phosphate cytidylyltransferase: AUL54_07100.
- 1,4-beta-D-Xylan => D-Xylose. D-Xylose + 1,4-beta-D-Xylan <=> 1,4-beta-D-Xylan + H2O (R01433, EC 3.2.1.37). Catalysed by xylan 1,4-beta-xylosidase: AUL54_01825.
- Arabinan => L-Arabinose. Arabinan + H2O <=> Arabinan + L-Arabinose (R01762, EC 3.2.1.55). Catalysed by alpha-L-arabinofuranosidase: AUL54_16990, AUL54_16885; arabinoxylan arabinofuranohydrolase: AUL54_01510.
- D-Fructose => D-Fructose 6-phosphate. ATP + D-Fructose <=> ADP + D-Fructose 6-phosphate (R00760, EC 2.7.1.4). Catalysed by fructokinase: AUL54_07545.
- D-Glucose => alpha-D-Glucose 6-phosphate. Protein N(pi)-phospho-L-histidine + D-Glucose <=> Protein histidine + alpha-D-Glucose 6-phosphate (R02738, EC 2.7.1.199). Catalysed by sugar PTS system EIIA component: AUL54_19625; glucose PTS system EIICBA or EIICB component: AUL54_03710.

[Other genes on the map]
- AUL54_07095: sugar dehydratase [K01709; EC 4.2.1.45]

[Modules complete in this genome]
- UDP-Glc biosynthesis, Glc => UDP-Glc (M00549)
- UDP-Gal biosynthesis, Gal => UDP-Gal (M00554)
- UDP-GlcNAc biosynthesis, prokaryotes, Fru-6P => UDP-GlcNAc (M00909)
- UDP-MurNAc biosynthesis, Fru-6P => UDP-MurNAc (M00995)
